KBase model GCF_000025205.1: Thiamine metabolism
Organism: Gardnerella vaginalis 409-05
7 reactions and 4 genes.
The model file names no subsystems; reactions are grouped by the subsystem or pathway that their identifiers have in BiGG, VMH, KEGG or MetaCyc, so a group may be only a fragment of its pathway.

reaction | equation | compartment | EC | gene rule | PMID
rxn02484_c0: ATP:4-amino-5-hydroxymethyl-2-methylpyrimidine 5-phosphotransferase | ATP + Toxopyrimidine <=> ADP + H+ + 4-Amino-5-phosphomethyl-2-methylpyrimidine | cytosol | 2.7.1.49 | HMPREF0424_RS05650 | -
rxn03108_c0: ATP:4-amino-2-methyl-5-phosphomethylpyrimidine phosphotransferase | ATP + H+ + 4-Amino-5-phosphomethyl-2-methylpyrimidine <=> ADP + 4-Amino-2-methyl-5-diphosphomethylpyrimidine | cytosol | 2.7.4.7 | HMPREF0424_RS05650 | -
rxn07295_c0: glycine oxidase | Glycine => 3 H+ + Iminoglycine | cytosol | 1.4.3.19 | HMPREF0424_RS06260 | -
rxn03075_c0: ATP:4-methyl-5-(2-hydroxyethyl)-thiazole 2-phosphotransferase | ATP + 4-Methyl-5--2-hydroxyethyl-thiazole <=> ADP + H+ + 4-Methyl-5--2-phosphoethyl-thiazole | cytosol | 2.7.1.50 | HMPREF0424_RS05645 | -
rxn01537_c0: Thiamin hydrolase | H+ + Toxopyrimidine + 4-Methyl-5--2-hydroxyethyl-thiazole => H2O + Thiamin | cytosol | 3.5.99.2 | - | -
rxn00440_c0: ATP:thiamine diphosphotransferase | ATP + Thiamin <=> AMP + TPP + H+ | cytosol | 2.7.6.2 | HMPREF0424_RS02290 | -
rxn03909_c0: 1-Deoxy-D-xylulose-5-phosphate pyruvate-lyase (carboxylating) | Pyruvate + H+ + Glyceraldehyde3-phosphate => CO2 + 1-deoxy-D-xylulose5-phosphate | cytosol | 2.2.1.7 | - | -

Genes: HMPREF0424_RS05650, HMPREF0424_RS06260, HMPREF0424_RS02290, HMPREF0424_RS05645